# Metabolic pathways - Echinicola soli (part 4 of 7)
KEGG pathway echi01100
Organism: Echinicola soli (Prokaryotes > Bacteria > Bacteroidota > Echinicola)
Genes are placed on KEGG's reference pathway by orthology. The organism may not use every step.
Only part of this genome's gene assignments is listed here.

De novo pyrimidine biosynthesis, glutamine (+ PRPP) => UMP (module M00051, partly present):
4. (S)-Dihydroorotate <=> Orotate. (S)-Dihydroorotate + Quinone <=> Orotate + Hydroquinone (R01868, EC 1.3.5.2). Catalysed by dihydroorotate dehydrogenase: FKX85_08765.
5. Orotate + 5-Phospho-alpha-D-ribose 1-diphosphate <=> Orotidine 5'-phosphate. Orotidine 5'-phosphate + Diphosphate <=> Orotate + 5-Phospho-alpha-D-ribose 1-diphosphate (R01870, EC 2.4.2.10). Catalysed by orotate phosphoribosyltransferase: FKX85_10525.
6. Orotidine 5'-phosphate <=> UMP. Orotidine 5'-phosphate <=> UMP + CO2 (R00965, EC 4.1.1.23). Catalysed by orotidine-5'-phosphate decarboxylase: pyrF (FKX85_08750).

Pimeloyl-ACP biosynthesis, BioC-BioH pathway, malonyl-ACP => pimeloyl-ACP (module M00572, partly present):
1. Malonyl-[acyl-carrier protein] <=> Malonyl-[acp] methyl ester. Reaction R09543.
2. Malonyl-[acp] methyl ester <=> 3-Ketoglutaryl-[acp] methyl ester. Malonyl-[acp] methyl ester + Malonyl-[acyl-carrier protein] <=> 3-Ketoglutaryl-[acp] methyl ester + CO2 + Acyl-carrier protein (R10115, EC 2.3.1.179). Catalysed by 3-oxoacyl-[acyl-carrier-protein] synthase II: FKX85_00470, fabF.
3. 3-Ketoglutaryl-[acp] methyl ester <=> 3-Hydroxyglutaryl-[acp] methyl ester. 3-Ketoglutaryl-[acp] methyl ester + NADPH + H+ <=> 3-Hydroxyglutaryl-[acp] methyl ester + NADP+ (R10116, EC 1.1.1.100). Catalysed by 3-oxoacyl-[acyl-carrier protein] reductase: FKX85_20375, fabG.
4. 3-Hydroxyglutaryl-[acp] methyl ester <=> Enoylglutaryl-[acp] methyl ester. Reaction R10117.
5. Enoylglutaryl-[acp] methyl ester <=> Glutaryl-[acp] methyl ester. Enoylglutaryl-[acp] methyl ester + NADPH + H+ <=> Glutaryl-[acp] methyl ester + NADP+ (R10118, EC 1.3.1.10). Catalysed by enoyl-[acyl-carrier protein] reductase I: FKX85_09810.
6. Glutaryl-[acp] methyl ester <=> 3-Ketopimeloyl-[acp] methyl ester. Glutaryl-[acp] methyl ester + Malonyl-[acyl-carrier protein] <=> 3-Ketopimeloyl-[acp] methyl ester + CO2 + Acyl-carrier protein (R10119, EC 2.3.1.179). Catalysed by 3-oxoacyl-[acyl-carrier-protein] synthase II: FKX85_00470, fabF.
7. 3-Ketopimeloyl-[acp] methyl ester <=> 3-Hydroxypimeloyl-[acp] methyl ester. 3-Ketopimeloyl-[acp] methyl ester + NADPH + H+ <=> 3-Hydroxypimeloyl-[acp] methyl ester + NADP+ (R10120, EC 1.1.1.100). Catalysed by 3-oxoacyl-[acyl-carrier protein] reductase: FKX85_20375, fabG.
8. 3-Hydroxypimeloyl-[acp] methyl ester <=> Enoylpimeloyl-[acp] methyl ester. Reaction R10121.
9. Enoylpimeloyl-[acp] methyl ester <=> Pimeloyl-[acyl-carrier protein] methyl ester. Enoylpimeloyl-[acp] methyl ester + NADPH + H+ <=> Pimeloyl-[acyl-carrier protein] methyl ester + NADP+ (R10122, EC 1.3.1.10). Catalysed by enoyl-[acyl-carrier protein] reductase I: FKX85_09810.
10. Pimeloyl-[acyl-carrier protein] methyl ester <=> Pimeloyl-[acyl-carrier protein]. Reaction R09725.

Arginine biosynthesis, glutamate => acetylcitrulline => arginine (module M00845, partly present):
1. L-Glutamate <=> N-Acetyl-L-glutamate. Reaction R00259.
2. N-Acetyl-L-glutamate <=> N-Acetyl-L-glutamate 5-phosphate. ATP + N-Acetyl-L-glutamate <=> ADP + N-Acetyl-L-glutamate 5-phosphate (R02649, EC 2.7.2.8). Catalysed by acetylglutamate kinase: argB (FKX85_18100).
3. N-Acetyl-L-glutamate 5-phosphate <=> N-Acetyl-L-glutamate 5-semialdehyde. N-Acetyl-L-glutamate 5-semialdehyde + Orthophosphate + NADP+ <=> N-Acetyl-L-glutamate 5-phosphate + NADPH + H+ (R03443, EC 1.2.1.38). Catalysed by N-acetyl-gamma-glutamyl-phosphate reductase: FKX85_18085.
4. N-Acetyl-L-glutamate 5-semialdehyde <=> N-Acetylornithine. N-Acetylornithine + 2-Oxoglutarate <=> N-Acetyl-L-glutamate 5-semialdehyde + L-Glutamate (R02283, EC 2.6.1.11). Catalysed by acetylornithine/N-succinyldiaminopimelate aminotransferase: FKX85_18090.
5. N-Acetylornithine + Carbamoyl phosphate <=> N-Acetyl-L-citrulline. Reaction R07245.
6. N-Acetyl-L-citrulline <=> L-Citrulline. N-Acetyl-L-citrulline + H2O <=> Acetate + L-Citrulline (R09107, EC 3.5.1.16). Catalysed by acetylornithine deacetylase: FKX85_18105.
7. L-Citrulline + L-Aspartate <=> N-(L-Arginino)succinate. ATP + L-Citrulline + L-Aspartate <=> AMP + Diphosphate + N-(L-Arginino)succinate (R01954, EC 6.3.4.5). Catalysed by argininosuccinate synthase: argG (FKX85_18080).
8. N-(L-Arginino)succinate <=> L-Arginine + Fumarate. N-(L-Arginino)succinate <=> Fumarate + L-Arginine (R01086, EC 4.3.2.1). Catalysed by argininosuccinate lyase: argH (FKX85_18115).

PreQ1 biosynthesis, GTP => 7-Aminomethyl-7-deazaguanine (module M00988, partly present):
1. GTP <=> Formamidopyrimidine nucleoside triphosphate. Reaction R00428 (folE), as in step 1 of module M00126.
2. Formamidopyrimidine nucleoside triphosphate <=> 2,5-Diaminopyrimidine nucleoside triphosphate. Reaction R05046 (folE), as in step 2 of module M00126.
3. 2,5-Diaminopyrimidine nucleoside triphosphate <=> 2,5-Diamino-6-(5'-triphosphoryl-3',4'-trihydroxy-2'-oxopentyl)-amino-4-oxopyrimidine. Reaction R05048 (folE), as in step 3 of module M00126.
4. 2,5-Diamino-6-(5'-triphosphoryl-3',4'-trihydroxy-2'-oxopentyl)-amino-4-oxopyrimidine <=> 7,8-Dihydroneopterin 3'-triphosphate. Reaction R04639 (folE), as in step 4 of module M00126.
5. 7,8-Dihydroneopterin 3'-triphosphate <=> 6-Carboxy-5,6,7,8-tetrahydropterin. 7,8-Dihydroneopterin 3'-triphosphate + H2O <=> 6-Carboxy-5,6,7,8-tetrahydropterin + Acetaldehyde + Triphosphate (R09959, EC 4.1.2.50). Catalysed by 6-pyruvoyltetrahydropterin/6-carboxytetrahydropterin synthase: FKX85_10185, FKX85_21150.
6. 6-Carboxy-5,6,7,8-tetrahydropterin <=> 7-Carboxy-7-carbaguanine. 6-Carboxy-5,6,7,8-tetrahydropterin <=> 7-Carboxy-7-carbaguanine + Ammonia (R10002, EC 4.3.99.3). Catalysed by 7-carboxy-7-deazaguanine synthase: FKX85_21170.
7. 7-Carboxy-7-carbaguanine <=> 7-Cyano-7-carbaguanine. Reaction R09978.
8. 7-Cyano-7-carbaguanine <=> 7-Aminomethyl-7-carbaguanine. Reaction R07605.

Pyrimidine deoxyribonucleotide biosynthesis, UDP => dTTP (module M00938, partly present):
1. UDP <=> dUDP. Reaction R02018 (FKX85_08590, FKX85_08595), as in step 7 of module M00053.
2. dUDP <=> dUTP. Reaction R02331 (FKX85_06010), as in step 8 of module M00053.
3. dUTP <=> dUMP. dUTP + H2O <=> dUMP + Diphosphate (R02100, EC 3.6.1.23). Catalysed by dUTP diphosphatase: FKX85_19100.
4. dUMP <=> dTMP. dUMP + 5,10-Methylenetetrahydrofolate <=> Dihydrofolate + dTMP (R02101, EC 2.1.1.45). Catalysed by thymidylate synthase: FKX85_13430.
5. dTMP <=> dTDP. Reaction R02094.
6. dTDP <=> dTTP. ATP + dTDP <=> ADP + dTTP (R02093, EC 2.7.4.6). Catalysed by nucleoside-diphosphate kinase: FKX85_06010.

Glucuronate degradation, glucuronate => pyruvate + glyceraldehyde-3P (module M00061, partly present):
1. D-Glucuronate <=> D-Fructuronate (R01482, EC 5.3.1.12). Catalysed by glucuronate isomerase: uxaC.
2. D-Fructuronate <=> D-Mannonate. Reaction R02454.
3. D-Mannonate <=> 2-Dehydro-3-deoxy-D-gluconate. D-Mannonate <=> 2-Dehydro-3-deoxy-D-gluconate + H2O (R05606, EC 4.2.1.8). Catalysed by mannonate dehydratase: uxuA (FKX85_09085), uxuA (FKX85_14670).
4. 2-Dehydro-3-deoxy-D-gluconate <=> 2-Dehydro-3-deoxy-6-phospho-D-gluconate. Reaction R01541 (FKX85_15220), as in step 4 of module M00631.
5. 2-Dehydro-3-deoxy-6-phospho-D-gluconate <=> Pyruvate + D-Glyceraldehyde 3-phosphate. Reaction R05605 (FKX85_15225, FKX85_17750), as in step 5 of module M00631.

Tyrosine degradation, tyrosine => homogentisate (module M00044, partly present):
1. L-Tyrosine <=> 3-(4-Hydroxyphenyl)pyruvate. L-Tyrosine + 2-Oxoglutarate <=> 3-(4-Hydroxyphenyl)pyruvate + L-Glutamate (R00734, EC 2.6.1.1, 2.6.1.9). Catalysed by aspartate aminotransferase: FKX85_03030; histidinol-phosphate aminotransferase: hisC.
2. 3-(4-Hydroxyphenyl)pyruvate <=> Homogentisate. 3-(4-Hydroxyphenyl)pyruvate + Oxygen <=> Homogentisate + CO2 (R02521, EC 1.13.11.27). Catalysed by 4-hydroxyphenylpyruvate dioxygenase: hppD (FKX85_14100).
3. Homogentisate <=> 4-Maleylacetoacetate. Homogentisate + Oxygen <=> 4-Maleylacetoacetate (R02519, EC 1.13.11.5). Catalysed by homogentisate 1,2-dioxygenase: FKX85_05280.
4. 4-Maleylacetoacetate <=> 4-Fumarylacetoacetate. Reaction R03181.
5. 4-Fumarylacetoacetate <=> Acetoacetate + Fumarate. Acetoacetate + Fumarate <=> 4-Fumarylacetoacetate + H2O (R01364, EC 3.7.1.2). Catalysed by fumarylacetoacetase: fahA (FKX85_11835).

Molybdenum cofactor biosynthesis, GTP => molybdenum cofactor (module M00880, partly present):
1. GTP <=> (8S)-3',8-Cyclo-7,8-dihydroguanosine 5'-triphosphate. GTP + S-Adenosyl-L-methionine + Reduced acceptor <=> (8S)-3',8-Cyclo-7,8-dihydroguanosine 5'-triphosphate + 5'-Deoxyadenosine + L-Methionine + Acceptor (R09394, EC 4.1.99.22). Catalysed by GTP 3',8-cyclase: moaA (FKX85_09235).
2. (8S)-3',8-Cyclo-7,8-dihydroguanosine 5'-triphosphate <=> Precursor Z. (8S)-3',8-Cyclo-7,8-dihydroguanosine 5'-triphosphate + H2O <=> Precursor Z + Diphosphate (R11372, EC 4.6.1.17). Catalysed by cyclic pyranopterin monophosphate synthase: moaC (FKX85_09230).
3. Precursor Z <=> Molybdopterin. Precursor Z + 2 Thiocarboxy-[sulfur-carrier protein] <=> Molybdopterin + 2 Sulfur-carrier protein (R09395, EC 2.8.1.12). Catalysed by molybdopterin synthase catalytic subunit: FKX85_09240.
4. Molybdopterin <=> Adenylated molybdopterin. Reaction R09726.
5. Adenylated molybdopterin <=> Molybdoenzyme molybdenum cofactor. Adenylated molybdopterin + Molybdate <=> Molybdoenzyme molybdenum cofactor + AMP + H2O (R09735, EC 2.10.1.1). Catalysed by molybdopterin molybdotransferase: FKX85_09215.

UDP-MurNAc biosynthesis, Fru-6P => UDP-MurNAc (module M00995, partly present):
1. D-Fructose 6-phosphate <=> D-Glucosamine 6-phosphate. L-Glutamine + D-Fructose 6-phosphate <=> L-Glutamate + D-Glucosamine 6-phosphate (R00768, EC 2.6.1.16). Catalysed by glutamine---fructose-6-phosphate transaminase (isomerizing): glmS (FKX85_07265).
2. D-Glucosamine 6-phosphate <=> alpha-D-Glucosamine 1-phosphate. Reaction R02060.
3. alpha-D-Glucosamine 1-phosphate <=> N-Acetyl-alpha-D-glucosamine 1-phosphate. Reaction R05332.
4. N-Acetyl-alpha-D-glucosamine 1-phosphate <=> UDP-N-acetyl-alpha-D-glucosamine. Reaction R00416.
5. UDP-N-acetyl-alpha-D-glucosamine <=> UDP-N-acetyl-3-(1-carboxyvinyl)-D-glucosamine. Phosphoenolpyruvate + UDP-N-acetyl-alpha-D-glucosamine <=> UDP-N-acetyl-3-(1-carboxyvinyl)-D-glucosamine + Orthophosphate (R00660, EC 2.5.1.7). Catalysed by UDP-N-acetylglucosamine 1-carboxyvinyltransferase: murA (FKX85_01430).
6. UDP-N-acetyl-3-(1-carboxyvinyl)-D-glucosamine <=> UDP-N-acetylmuramate. UDP-N-acetylmuramate + NAD+ <=> UDP-N-acetyl-3-(1-carboxyvinyl)-D-glucosamine + NADH + H+ (R03191, EC 1.3.1.98). Catalysed by UDP-N-acetylmuramate dehydrogenase: murB (FKX85_14070). Alternatively: UDP-N-acetylmuramate + NADP+ <=> UDP-N-acetyl-3-(1-carboxyvinyl)-D-glucosamine + NADPH + H+ (R03192, EC 1.3.1.98). Catalysed by UDP-N-acetylmuramate dehydrogenase: murB.

UDP-ManNAc3NAcA biosynthesis, UDP-GlcNAc => UDP-ManNAc3NAcA (module M01035, partly present):
1. UDP-N-acetyl-alpha-D-glucosamine <=> UDP-N-acetyl-2-amino-2-deoxy-D-glucuronate. Reaction R00421 (FKX85_20330, FKX85_20350), as in step 1 of module M01036.
2. UDP-N-acetyl-2-amino-2-deoxy-D-glucuronate <=> UDP-2-acetamido-2-deoxy-alpha-D-ribo-hex-3-uluronate. UDP-N-acetyl-2-amino-2-deoxy-D-glucuronate + NAD+ <=> UDP-2-acetamido-2-deoxy-alpha-D-ribo-hex-3-uluronate + NADH + H+ (R10140, EC 1.1.1.335). Catalysed by UDP-N-acetyl-2-amino-2-deoxyglucuronate dehydrogenase: FKX85_20315; UDP-N-acetyl-2-amino-2-deoxyglucuronate dehydrogenase: FKX85_14665.
3. UDP-2-acetamido-2-deoxy-alpha-D-ribo-hex-3-uluronate <=> UDP-2-acetamido-3-amino-2,3-dideoxy-alpha-D-glucuronate. UDP-2-acetamido-2-deoxy-alpha-D-ribo-hex-3-uluronate + L-Glutamate <=> UDP-2-acetamido-3-amino-2,3-dideoxy-alpha-D-glucuronate + 2-Oxoglutarate (R10141, EC 2.6.1.98). Catalysed by UDP-2-acetamido-2-deoxy-ribo-hexuluronate aminotransferase: FKX85_20325.
4. UDP-2-acetamido-3-amino-2,3-dideoxy-alpha-D-glucuronate <=> UDP-2,3-diacetamido-2,3-dideoxy-alpha-D-glucuronate. Acetyl-CoA + UDP-2-acetamido-3-amino-2,3-dideoxy-alpha-D-glucuronate <=> CoA + UDP-2,3-diacetamido-2,3-dideoxy-alpha-D-glucuronate (R10100, EC 2.3.1.201). Catalysed by UDP-2-acetamido-3-amino-2,3-dideoxy-glucuronate N-acetyltransferase: FKX85_20320.
5. UDP-2,3-diacetamido-2,3-dideoxy-alpha-D-glucuronate <=> UDP-2,3-diacetamido-2,3-dideoxy-alpha-D-mannuronate. Reaction R09600.

Phenylalanine biosynthesis, chorismate => phenylpyruvate => phenylalanine (module M00024, partly present):
1. Chorismate <=> Prephenate (R01715, EC 5.4.99.5). Catalysed by chorismate mutase: FKX85_00590.
2. Prephenate <=> Phenylpyruvate. Prephenate <=> Phenylpyruvate + H2O + CO2 (R01373, EC 4.2.1.51). Catalysed by prephenate dehydratase: FKX85_00605.
3. Phenylpyruvate <=> L-Phenylalanine. L-Phenylalanine + 2-Oxoglutarate <=> Phenylpyruvate + L-Glutamate (R00694, EC 2.6.1.1, 2.6.1.9). Catalysed by aspartate aminotransferase: FKX85_03030; histidinol-phosphate aminotransferase: hisC.

Coenzyme M biosynthesis (module M00358, partly present):
1. Phosphoenolpyruvate <=> (2R)-O-Phospho-3-sulfolactate. (2R)-O-Phospho-3-sulfolactate <=> Sulfite + Phosphoenolpyruvate (R07476, EC 4.4.1.19). Catalysed by phosphosulfolactate synthase: FKX85_04590.
2. (2R)-O-Phospho-3-sulfolactate <=> (2R)-3-Sulfolactate. (2R)-O-Phospho-3-sulfolactate + H2O <=> (2R)-3-Sulfolactate + Orthophosphate (R05789, EC 3.1.3.71). Catalysed by 2-phosphosulfolactate phosphatase: FKX85_00450.
3. (2R)-3-Sulfolactate <=> 3-Sulfopyruvate. (2R)-3-Sulfolactate + NAD+ <=> 3-Sulfopyruvate + NADH + H+ (R07136, EC 1.1.1.337, 1.1.1.37). Catalysed by malate dehydrogenase: mdh; L-2-hydroxycarboxylate dehydrogenase (NAD+): FKX85_00785.
4. 3-Sulfopyruvate <=> Sulfoacetaldehyde. Reaction R05774.
5. Sulfoacetaldehyde <=> Coenzyme M. Reaction R09153.

C10-C20 isoprenoid biosynthesis, bacteria (module M00364, partly present):
1. Dimethylallyl diphosphate + Isopentenyl diphosphate <=> Geranyl diphosphate. Dimethylallyl diphosphate + Isopentenyl diphosphate <=> Diphosphate + Geranyl diphosphate (R01658, EC 2.5.1.1). Catalysed by geranylgeranyl diphosphate synthase, type II: FKX85_02995.
2. Geranyl diphosphate + Isopentenyl diphosphate <=> trans,trans-Farnesyl diphosphate. Geranyl diphosphate + Isopentenyl diphosphate <=> Diphosphate + trans,trans-Farnesyl diphosphate (R02003, EC 2.5.1.10). Catalysed by geranylgeranyl diphosphate synthase, type II: FKX85_02995.
3. trans,trans-Farnesyl diphosphate + Isopentenyl diphosphate <=> Geranylgeranyl diphosphate. trans,trans-Farnesyl diphosphate + Isopentenyl diphosphate <=> Diphosphate + Geranylgeranyl diphosphate (R02061, EC 2.5.1.29). Catalysed by geranylgeranyl diphosphate synthase, type II: FKX85_02995.

Methionine degradation (module M00035, partly present):
1. L-Methionine <=> S-Adenosyl-L-methionine. Orthophosphate + Diphosphate + S-Adenosyl-L-methionine <=> ATP + L-Methionine + H2O (R00177, EC 2.5.1.6). Catalysed by S-adenosylmethionine synthetase: FKX85_03120.
2. S-Adenosyl-L-methionine <=> S-Adenosyl-L-homocysteine. Reaction R04858.
3. S-Adenosyl-L-homocysteine <=> L-Homocysteine. S-Adenosyl-L-homocysteine + H2O <=> Adenosine + L-Homocysteine (R00192, EC 3.13.2.1). Catalysed by adenosylhomocysteinase: FKX85_11575.
4. L-Serine + L-Homocysteine <=> L-Cystathionine. Reaction R01290 (FKX85_21240), as in step 1 of module M00338.

C1-unit interconversion, prokaryotes (module M00140, partly present):
1. Tetrahydrofolate <=> 5,10-Methylenetetrahydrofolate. 5,10-Methylenetetrahydrofolate + Glycine + H2O <=> Tetrahydrofolate + L-Serine (R00945, EC 2.1.2.1). Catalysed by glycine hydroxymethyltransferase: FKX85_04450.
2. 5,10-Methylenetetrahydrofolate <=> 5,10-Methenyltetrahydrofolate. 5,10-Methylenetetrahydrofolate + NADP+ <=> 5,10-Methenyltetrahydrofolate + NADPH (R01220, EC 1.5.1.5). Catalysed by methylenetetrahydrofolate dehydrogenase (NADP+) / methenyltetrahydrofolate cyclohydrolase: FKX85_21175.
3. 5,10-Methenyltetrahydrofolate <=> 10-Formyltetrahydrofolate. 5,10-Methenyltetrahydrofolate + H2O <=> 10-Formyltetrahydrofolate + H+ (R01655, EC 3.5.4.9). Catalysed by methylenetetrahydrofolate dehydrogenase (NADP+) / methenyltetrahydrofolate cyclohydrolase: FKX85_21175.
4. 10-Formyltetrahydrofolate <=> Tetrahydrofolate. Reaction R00943.

C4-dicarboxylic acid cycle, phosphoenolpyruvate carboxykinase type (module M00170, partly present):
1. Phosphoenolpyruvate <=> Oxaloacetate. Orthophosphate + Oxaloacetate <=> H2O + Phosphoenolpyruvate + CO2 (R00345, EC 4.1.1.31). Catalysed by phosphoenolpyruvate carboxylase: FKX85_17550.
2. Oxaloacetate <=> L-Aspartate. L-Aspartate + 2-Oxoglutarate <=> Oxaloacetate + L-Glutamate (R00355, EC 2.6.1.1). Catalysed by aspartate aminotransferase: FKX85_03030.
3. L-Aspartate <=> Oxaloacetate. Reaction R00355 (FKX85_03030), as in step 2 of module M00170.
4. Oxaloacetate <=> Phosphoenolpyruvate. Reaction R00341 (pckA), as in step 1 of module M00003.

Propanoyl-CoA metabolism, propanoyl-CoA => succinyl-CoA (module M00741, partly present):
1. Propanoyl-CoA <=> (S)-Methylmalonyl-CoA. ATP + Propanoyl-CoA + HCO3- <=> ADP + Orthophosphate + (S)-Methylmalonyl-CoA (R01859, EC 6.4.1.3). Catalysed by propionyl-CoA carboxylase beta subunit: FKX85_00775.
2. (S)-Methylmalonyl-CoA <=> (R)-Methylmalonyl-CoA. (R)-Methylmalonyl-CoA <=> (S)-Methylmalonyl-CoA (R02765, EC 5.1.99.1). Catalysed by methylmalonyl-CoA/ethylmalonyl-CoA epimerase: mce (FKX85_00435).
3. (R)-Methylmalonyl-CoA <=> Succinyl-CoA (R00833, EC 5.4.99.2). Catalysed by methylmalonyl-CoA mutase: scpA (FKX85_21355), FKX85_21360.

Assimilatory sulfate reduction, sulfate => H2S (module M00176, partly present):
1. Sulfate <=> Adenylyl sulfate. ATP + Sulfate <=> Diphosphate + Adenylyl sulfate (R00529, EC 2.7.7.4). Catalysed by sulfate adenylyltransferase subunit 1: FKX85_05945; sulfate adenylyltransferase subunit 2: cysD (FKX85_05950).
2. Adenylyl sulfate <=> 3'-Phosphoadenylyl sulfate. Reaction R00509.
3. 3'-Phosphoadenylyl sulfate <=> Sulfite. Thioredoxin + 3'-Phosphoadenylyl sulfate <=> Thioredoxin disulfide + Sulfite + Adenosine 3',5'-bisphosphate (R02021, EC 1.8.4.8). Catalysed by phosphoadenosine phosphosulfate reductase: FKX85_05955.
4. Sulfite <=> Hydrogen sulfide. Hydrogen sulfide + 6 Oxidized ferredoxin + 3 H2O <=> Sulfite + 6 Reduced ferredoxin + 6 H+ (R00859, EC 1.8.7.1). Catalysed by sulfite reductase (ferredoxin): FKX85_05940.

Keratan sulfate degradation (module M00079, partly present):
1. Keratan sulfate <=> (Gal)2 (GlcNAc)2 (S)3. Reaction R07805.
2. (Gal)2 (GlcNAc)2 (S)3 <=> (Gal)2 (GlcNAc)2 (S)2. Reaction R07806.
3. (Gal)2 (GlcNAc)2 (S)2 <=> (Gal)1 (GlcNAc)2 (S)2. Reaction R07807.
4. (Gal)1 (GlcNAc)2 (S)2 <=> (Gal)1 (GlcNAc)2 (S)1. G13073 + H2O <=> G13074 + Sulfate (R07808, EC 3.1.6.14). Catalysed by N-acetylglucosamine-6-sulfatase: FKX85_11875.
5. (Gal)1 (GlcNAc)2 (S)1 <=> (Gal)1 (GlcNAc)1 (S)1. G13074 + H2O <=> G01391 + N-Acetyl-D-glucosamine (R07809, EC 3.2.1.52). Catalysed by hexosaminidase: FKX85_01005, FKX85_05730, FKX85_10275, FKX85_10760, FKX85_11460, FKX85_19755.
  Alternative to steps 4-5: (Gal)1 (GlcNAc)2 (S)2 <=> (Gal)1 (GlcNAc)1 (S)1. G13073 + H2O <=> G01391 + N-Acetyl-D-glucosamine 6-sulfate (R07810, EC 3.2.1.52). Catalysed by hexosaminidase: FKX85_01005, FKX85_05730, FKX85_10275, FKX85_10760, FKX85_11460, FKX85_19755.

Hydroxyproline degradation, trans-4-hydroxy-L-proline => 2-oxoglutarate (module M00948, partly present):
1. Hydroxyproline <=> cis-4-Hydroxy-D-proline (R03296, EC 5.1.1.8). Catalysed by 4-hydroxyproline epimerase: FKX85_18545.
2. cis-4-Hydroxy-D-proline <=> 1-Pyrroline-4-hydroxy-2-carboxylate. Reaction R11428.
3. 1-Pyrroline-4-hydroxy-2-carboxylate <=> 2,5-Dioxopentanoate. 1-Pyrroline-4-hydroxy-2-carboxylate + H2O <=> 2,5-Dioxopentanoate + Ammonia (R02280, EC 3.5.4.22). Catalysed by 1-pyrroline-4-hydroxy-2-carboxylate deaminase: FKX85_18555.
4. 2,5-Dioxopentanoate <=> 2-Oxoglutarate. 2,5-Dioxopentanoate + NADP+ + H2O <=> 2-Oxoglutarate + NADPH + H+ (R00264, EC 1.2.1.26, 1.2.1.3). Catalysed by aldehyde dehydrogenase (NAD+): FKX85_07145; 2,5-dioxopentanoate dehydrogenase: FKX85_18550.

Guanine ribonucleotide degradation, GMP => Urate (module M00959, partly present):
1. GMP <=> Guanosine. GMP + H2O <=> Guanosine + Orthophosphate (R01227, EC 3.1.3.5). Catalysed by 5'-nucleotidase: FKX85_02415, FKX85_03730; 5'/3'-nucleotidase: surE (FKX85_16530).
2. Guanosine <=> Guanine. Guanosine + Orthophosphate <=> Guanine + alpha-D-Ribose 1-phosphate (R02147, EC 2.4.2.1). Catalysed by purine-nucleoside phosphorylase: FKX85_01485.
3. Guanine <=> Xanthine. Guanine + H2O <=> Xanthine + Ammonia (R01676, EC 3.5.4.3). Catalysed by guanine deaminase: FKX85_18015.
4. Xanthine <=> Urate. Reaction R02103 or R02107.

Serine biosynthesis, glycerate-3P => serine (module M00020, partly present):
1. 3-Phospho-D-glycerate <=> 3-Phosphonooxypyruvate. 3-Phospho-D-glycerate + NAD+ <=> 3-Phosphonooxypyruvate + NADH + H+ (R01513, EC 1.1.1.95). Catalysed by D-3-phosphoglycerate dehydrogenase / 2-oxoglutarate reductase: FKX85_00895, serA (FKX85_13175).
2. 3-Phosphonooxypyruvate <=> O-Phospho-L-serine. O-Phospho-L-serine + 2-Oxoglutarate <=> 3-Phosphonooxypyruvate + L-Glutamate (R04173, EC 2.6.1.52). Catalysed by phosphoserine aminotransferase: FKX85_08830.
3. O-Phospho-L-serine <=> L-Serine. Reaction R00582.

Polyamine biosynthesis, arginine => agmatine => putrescine => spermidine (module M00133, partly present):
1. L-Arginine <=> Agmatine. L-Arginine <=> Agmatine + CO2 (R00566, EC 4.1.1.19). Catalysed by arginine decarboxylase: FKX85_11795.
2. Agmatine <=> Putrescine. Agmatine + H2O <=> Putrescine + Urea (R01157, EC 3.5.3.11). Catalysed by agmatinase: FKX85_14980.
3. New starting compound: S-Adenosyl-L-methionine <=> S-Adenosylmethioninamine. Reaction R00178.
4. S-Adenosylmethioninamine + Putrescine <=> Spermidine. Reaction R01920.

Assimilatory nitrate reduction, nitrate => ammonia (module M00531, partly present):
1. Nitrate <=> Nitrite. Nitrite + H2O + 2 Oxidized ferredoxin <=> Nitrate + 2 Reduced ferredoxin (R00791, EC 1.7.7.2). Catalysed by ferredoxin-nitrate reductase: FKX85_09345.
2. Nitrite <=> Ammonia. Ammonia + 3 NAD+ + 2 H2O <=> Nitrite + 3 NADH + 3 H+ (R00787, EC 1.7.1.15). Catalysed by nitrite reductase (NADH) large subunit: nirB (FKX85_09270); nitrite reductase (NADH) small subunit: nirD (FKX85_09265).

Zeaxanthin biosynthesis, lycopene => beta-carotene => zeaxanthin (module M01045, partly present):
1. Lycopene <=> gamma-Carotene. Reaction R05341.
2. gamma-Carotene <=> beta-Carotene. Reaction R03824.
3. beta-Carotene => beta-Cryptoxanthin. beta-Carotene + 2 Reduced ferredoxin + H+ + Oxygen <=> beta-Cryptoxanthin + 2 Oxidized ferredoxin + H2O (R07558, EC 1.14.15.24). Catalysed by beta-carotene 3-hydroxylase: FKX85_04095.
4. beta-Cryptoxanthin => Zeaxanthin. beta-Cryptoxanthin + 2 Reduced ferredoxin + H+ + Oxygen <=> Zeaxanthin + 2 Oxidized ferredoxin + H2O (R07559, EC 1.14.15.24). Catalysed by beta-carotene 3-hydroxylase: FKX85_04095.

Further reactions:
  (S)-3-Hydroxyhexadecanoyl-CoA <=> 3-Oxopalmitoyl-CoA. (S)-3-Hydroxyhexadecanoyl-CoA + NAD+ <=> 3-Oxopalmitoyl-CoA + NADH + H+ (R04737, EC 1.1.1.35). Catalysed by 3-hydroxyacyl-CoA dehydrogenase: FKX85_05165.
  3-Oxopalmitoyl-CoA <=> Tetradecanoyl-CoA + Acetyl-CoA. Tetradecanoyl-CoA + Acetyl-CoA <=> CoA + 3-Oxopalmitoyl-CoA (R03991, EC 2.3.1.16). Catalysed by acetyl-CoA acyltransferase: FKX85_05175.
  (S)-3-Hydroxytetradecanoyl-CoA <=> 3-Oxotetradecanoyl-CoA. (S)-3-Hydroxytetradecanoyl-CoA + NAD+ <=> 3-Oxotetradecanoyl-CoA + NADH (R04739, EC 1.1.1.35). Catalysed by 3-hydroxyacyl-CoA dehydrogenase: FKX85_05165.
  3-Oxotetradecanoyl-CoA <=> Lauroyl-CoA + Acetyl-CoA. Lauroyl-CoA + Acetyl-CoA <=> CoA + 3-Oxotetradecanoyl-CoA (R03858, EC 2.3.1.16). Catalysed by acetyl-CoA acyltransferase: FKX85_05175.
  (S)-3-Hydroxydodecanoyl-CoA <=> 3-Oxododecanoyl-CoA. (S)-3-Hydroxydodecanoyl-CoA + NAD+ <=> 3-Oxododecanoyl-CoA + NADH + H+ (R04741, EC 1.1.1.35). Catalysed by 3-hydroxyacyl-CoA dehydrogenase: FKX85_05165.
  3-Oxododecanoyl-CoA <=> Decanoyl-CoA + Acetyl-CoA. Decanoyl-CoA + Acetyl-CoA <=> CoA + 3-Oxododecanoyl-CoA (R04742, EC 2.3.1.16). Catalysed by acetyl-CoA acyltransferase: FKX85_05175.
  (S)-Hydroxydecanoyl-CoA <=> 3-Oxodecanoyl-CoA. (S)-Hydroxydecanoyl-CoA + NAD+ <=> 3-Oxodecanoyl-CoA + NADH + H+ (R04743, EC 1.1.1.35). Catalysed by 3-hydroxyacyl-CoA dehydrogenase: FKX85_05165.
  3-Oxodecanoyl-CoA <=> Octanoyl-CoA + Acetyl-CoA. Octanoyl-CoA + Acetyl-CoA <=> CoA + 3-Oxodecanoyl-CoA (R03778, EC 2.3.1.16). Catalysed by acetyl-CoA acyltransferase: FKX85_05175.
  (S)-3-Hydroxyoctanoyl-CoA <=> 3-Oxooctanoyl-CoA. (S)-3-Hydroxyoctanoyl-CoA + NAD+ <=> 3-Oxooctanoyl-CoA + NADH + H+ (R04745, EC 1.1.1.35). Catalysed by 3-hydroxyacyl-CoA dehydrogenase: FKX85_05165.
  3-Oxooctanoyl-CoA <=> Hexanoyl-CoA + Acetyl-CoA. Hexanoyl-CoA + Acetyl-CoA <=> CoA + 3-Oxooctanoyl-CoA (R04747, EC 2.3.1.16). Catalysed by acetyl-CoA acyltransferase: FKX85_05175.
  (S)-Hydroxyhexanoyl-CoA <=> 3-Oxohexanoyl-CoA. (S)-Hydroxyhexanoyl-CoA + NAD+ <=> 3-Oxohexanoyl-CoA + NADH + H+ (R04748, EC 1.1.1.35). Catalysed by 3-hydroxyacyl-CoA dehydrogenase: FKX85_05165.
  3-Oxohexanoyl-CoA <=> Butanoyl-CoA + Acetyl-CoA. Acetyl-CoA + Butanoyl-CoA <=> CoA + 3-Oxohexanoyl-CoA (R01177, EC 2.3.1.16, 2.3.1.9). Catalysed by acetyl-CoA C-acetyltransferase: FKX85_05710, FKX85_17450; acetyl-CoA acyltransferase: FKX85_05175.
  Crotonoyl-CoA <=> (S)-3-Hydroxybutanoyl-CoA. (S)-3-Hydroxybutanoyl-CoA <=> Crotonoyl-CoA + H2O (R03026, EC 4.2.1.150). Catalysed by short-chain-enoyl-CoA hydratase: FKX85_19070.
  (S)-3-Hydroxybutanoyl-CoA <=> Acetoacetyl-CoA. (S)-3-Hydroxybutanoyl-CoA + NAD+ <=> Acetoacetyl-CoA + NADH + H+ (R01975, EC 1.1.1.35). Catalysed by 3-hydroxyacyl-CoA dehydrogenase: FKX85_05165.
  Acetoacetyl-CoA <=> Acetyl-CoA. 2 Acetyl-CoA <=> CoA + Acetoacetyl-CoA (R00238, EC 2.3.1.16, 2.3.1.9). Catalysed by acetyl-CoA C-acetyltransferase: FKX85_05710, FKX85_17450; acetyl-CoA acyltransferase: FKX85_05175.
  3-Oxo-OPC8-CoA <=> OPC6-CoA. OPC6-CoA + Acetyl-CoA <=> CoA + 3-Oxo-OPC8-CoA (R07891, EC 2.3.1.16). Catalysed by acetyl-CoA acyltransferase: FKX85_05175.
  3-Oxo-OPC6-CoA <=> OPC4-CoA. OPC4-CoA + Acetyl-CoA <=> CoA + 3-Oxo-OPC6-CoA (R07895, EC 2.3.1.16). Catalysed by acetyl-CoA acyltransferase: FKX85_05175.
  3-Oxo-OPC4-CoA <=> (+)-7-Isojasmonic acid CoA. (+)-7-Isojasmonic acid CoA + Acetyl-CoA <=> CoA + 3-Oxo-OPC4-CoA (R07899, EC 2.3.1.16). Catalysed by acetyl-CoA acyltransferase: FKX85_05175.
  (2S)-Ethylmalonyl-CoA <=> (2R)-Ethylmalonyl-CoA (R09979, EC 5.1.99.1). Catalysed by methylmalonyl-CoA/ethylmalonyl-CoA epimerase: mce.
  2-Oxoglutarate <=> L-Glutamate. L-Glutamate + NADP+ + H2O <=> 2-Oxoglutarate + Ammonia + NADPH + H+ (R00248, EC 1.4.1.13, 1.4.1.3). Catalysed by glutamate dehydrogenase (NAD(P)+): FKX85_07320; glutamate synthase (NADPH) large chain: gltB (FKX85_04150); glutamate synthase (NADPH) small chain: FKX85_04155.
  D-Erythrose 4-phosphate + Glycerone phosphate <=> Sedoheptulose 1,7-bisphosphate. Sedoheptulose 1,7-bisphosphate <=> Glycerone phosphate + D-Erythrose 4-phosphate (R01829, EC 4.1.2.13). Catalysed by fructose-bisphosphate aldolase, class II: fbaA.
  5-Oxopentanoate <=> Glutarate. 5-Oxopentanoate + NAD+ + H2O <=> Glutarate + NADH + H+ (R02401, EC 1.2.1.20). Catalysed by succinate-semialdehyde dehydrogenase / glutarate-semialdehyde dehydrogenase: FKX85_17975.
  (S)-2-Hydroxyglutarate <=> 2-Oxoglutarate. (S)-2-Hydroxyglutarate + Quinone <=> 2-Oxoglutarate + Hydroquinone (R12217, EC 1.1.5.13). Catalysed by (S)-2-hydroxyglutarate dehydrogenase: lhgO (FKX85_16850).
  Glutaryl-CoA <=> Crotonoyl-CoA. Glutaryl-CoA + Electron-transferring flavoprotein <=> Crotonoyl-CoA + Reduced electron-transferring flavoprotein + CO2 (R02488, EC 1.3.8.6). Catalysed by glutaryl-CoA dehydrogenase: FKX85_03310, FKX85_14135.
  Hydroxypyruvate <=> D-Glycerate. D-Glycerate + NAD+ <=> Hydroxypyruvate + NADH + H+ (R01388, EC 1.1.1.81). Catalysed by glyoxylate/hydroxypyruvate reductase: FKX85_16105.
  D-Glycerate <=> 2-Phospho-D-glycerate. D-Glycerate + ATP <=> 2-Phospho-D-glycerate + ADP (R08572, EC 2.7.1.165). Catalysed by glycerate 2-kinase: FKX85_18900.
  Hydroxypyruvate <=> D-Glycerate. D-Glycerate + NADP+ <=> Hydroxypyruvate + NADPH + H+ (R01392, EC 1.1.1.79, 1.1.1.81). Catalysed by glyoxylate/hydroxypyruvate reductase: FKX85_16105.
  Uridine <=> alpha-D-Ribose 1-phosphate. Uridine + Orthophosphate <=> Uracil + alpha-D-Ribose 1-phosphate (R01876, EC 2.4.2.3). Catalysed by uridine phosphorylase: FKX85_08715.
  2-Methoxy-6-all-trans-polyprenyl-1,4-benzoquinol <=> 5-Methoxy-2-methyl-3-(all-trans-polyprenyl)benzene-1,4-diol. S-Adenosyl-L-methionine + 2-Methoxy-6-all-trans-polyprenyl-1,4-benzoquinol <=> S-Adenosyl-L-homocysteine + 5-Methoxy-2-methyl-3-(all-trans-polyprenyl)benzene-1,4-diol (R09737, EC 2.1.1.201). Catalysed by demethylmenaquinone methyltransferase / 2-methoxy-6-polyprenyl-1,4-benzoquinol methylase: ubiE.
  D-Glucuronate <=> L-Gulonate. L-Gulonate + NADP+ <=> D-Glucuronate + NADPH + H+ (R01481, EC 1.1.1.2). Catalysed by alcohol dehydrogenase (NADP+): FKX85_15610.
  D-Xylulose <=> D-Xylulose 5-phosphate. ATP + D-Xylulose <=> ADP + D-Xylulose 5-phosphate (R01639, EC 2.7.1.17). Catalysed by xylulokinase: FKX85_09120.
  (GlcA)2 (GlcN)1 (GlcNAc)1 (LIdoA)1 (S)4 <=> (GlcA)2 (GlcN)1 (GlcNAc)1 (LIdoA)1 (S)3. G13034 + H2O <=> G13035 + Sulfate (R07812, EC 3.1.6.13). Catalysed by iduronate 2-sulfatase: FKX85_04685, FKX85_17770.
